Aminosugar metabolism in Collinsella intestinalis DSM 13280
Subsystem of AGORA 1.03 Collinsella intestinalis DSM 13280, a genome-scale metabolic model of Collinsella intestinalis DSM 13280. It holds 8 reactions and 12 genes.

reaction | equation | compartment | EC | gene rule | PMID
AMANAPEr: N-acetylmannosamine 6-phosphate epimerase | N-acetyl-D-mannosamine 6-phosphate(2-) ⇌ N-acetyl-D-glucosamine 6-phosphate(2-) | cytosol | 5.1.3.9 | 521003.7.peg.936 | -
AGDC: N-Acetylglucosamine-6-Phosphate Deacetylase | N-acetyl-D-glucosamine 6-phosphate(2-) + H2O → acetate + D-Glucosamine 6-phosphate | cytosol | 3.5.1.25 | 521003.7.peg.399 | -
G6PDA: Glucosamine-6-Phosphate Deaminase | D-Glucosamine 6-phosphate + H2O → D-Fructose 6-phosphate + Ammonium | cytosol | 3.5.99.6 | 521003.7.peg.314 | -
GF6PTA: Glutamine-Fructose-6-Phosphate Transaminase | D-Fructose 6-phosphate + L-glutamine → D-Glucosamine 6-phosphate + L-glutamate(1-) | cytosol | 2.6.1.16 | 521003.7.peg.112 or 521003.7.peg.119 or 521003.7.peg.129 or 521003.7.peg.447 or 521003.7.peg.623 | -
UAGDP: UDP-N-Acetylglucosamine Diphosphorylase | N-Acetyl-D-glucosamine 1-phosphate + H+ + UTP → Diphosphate + UDP-N-acetyl-alpha-D-glucosamine(2-) | cytosol | 2.7.7.23 | 521003.7.peg.874 | -
UAG4E: UDP-N-Acetylglucosamine 4-Epimerase | UDP-N-acetyl-alpha-D-glucosamine(2-) ⇌ UDP-N-acetyl-D-galactosamine(2-) | cytosol | 5.1.3.2, 5.1.3.7 | 521003.7.peg.487 | -
UAGCVT_r: UDP-N-acetylglucosamine 1-carboxyvinyltransferase (EC 2.5.1.7) | Phosphoenolpyruvate + UDP-N-acetyl-alpha-D-glucosamine(2-) ⇌ phosphate + UDP-N-acetyl-3-O-(1-carboxyvinyl)-D-glucosamine | cytosol | 2.5.1.7 | 521003.7.peg.911 | -
UDPGALM: UDPgalactopyranose mutase | UDP-D-galactose(2-) → UDP-D-galacto-1,4-furanose | cytosol | 5.4.99.9 | 521003.7.peg.550 | -